A KEGG organism pathway
Organism: Cinclus cinclus (white-throated dipper) (Eukaryotes > Animals > Birds > Passeriformes)
The steps and any description are KEGG's general ones. This genome's genes are matched to them by orthology.
Only part of this genome's gene assignments is listed here. (part 7 of 13)

[Further reactions]
* Oxaloacetate <=> L-Aspartate. L-Aspartate + 2-Oxoglutarate <=> Oxaloacetate + L-Glutamate (R00355, EC 2.6.1.1). Catalysed by aspartate aminotransferase, cytoplasmic: GOT1; aspartate aminotransferase, mitochondrial: GOT2.
* Pyruvate <=> L-Alanine. L-Alanine + 2-Oxoglutarate <=> Pyruvate + L-Glutamate (R00258, EC 2.6.1.2). Catalysed by alanine transaminase: GPT2 (134048391), GPT (134051321).
* 7,8-Dihydroneopterin 3'-triphosphate <=> 6-Carboxy-5,6,7,8-tetrahydropterin. 7,8-Dihydroneopterin 3'-triphosphate + H2O <=> 6-Carboxy-5,6,7,8-tetrahydropterin + Acetaldehyde + Triphosphate (R09959, EC 4.1.2.50). Catalysed by 6-pyruvoyltetrahydropterin/6-carboxytetrahydropterin synthase: PTS.
* Acetate <=> Acetyl-CoA. ATP + Acetate + CoA <=> AMP + Diphosphate + Acetyl-CoA (R00235, EC 6.2.1.1). Catalysed by acetyl-CoA synthetase: ACSS1 (134042796), 134045060, ACSS2 (134051340).
* 2-Oxo-3-hydroxy-4-phosphobutanoate <=> O-Phospho-4-hydroxy-L-threonine. O-Phospho-4-hydroxy-L-threonine + 2-Oxoglutarate <=> 2-Oxo-3-hydroxy-4-phosphobutanoate + L-Glutamate (R05085, EC 2.6.1.52). Catalysed by phosphoserine aminotransferase: PSAT1.
* Pyridoxine phosphate <=> Pyridoxal phosphate. Pyridoxine phosphate + Oxygen <=> Hydrogen peroxide + Pyridoxal phosphate (R00278, EC 1.4.3.5). Catalysed by pyridoxamine 5'-phosphate oxidase: PNPO (134053366).
* Thiamin monophosphate <=> Thiamine. Thiamin monophosphate + H2O <=> Thiamine + Orthophosphate (R02135, EC 3.1.3.1, 3.1.3.2). Catalysed by alkaline phosphatase: 134047583, 134047937, ALPL; low molecular weight phosphotyrosine protein phosphatase: ACP1 (134041903).
* Thiamine <=> Thiamin diphosphate. ATP + Thiamine <=> AMP + Thiamin diphosphate (R00619, EC 2.7.6.2). Catalysed by thiamine pyrophosphokinase: TPK1 (134052025).
* L-Tryptophan <=> Tryptamine. L-Tryptophan <=> Tryptamine + CO2 (R00685, EC 4.1.1.105, 4.1.1.28). Catalysed by aromatic-L-amino-acid/L-tryptophan decarboxylase: DDC.
* 2-trans,6-trans-Farnesal <=> Farnesoic acid. 2-trans,6-trans-Farnesal + NAD+ + H2O <=> Farnesoic acid + NADH + H+ (R08146, EC 1.2.1.3). Catalysed by aldehyde dehydrogenase (NAD+): ALDH2, 134052421, 134052422, ALDH16A1.
* Urate <=> 5-Hydroxyisourate. Urate + Oxygen + H2O <=> 5-Hydroxyisourate + Hydrogen peroxide (R02106, EC 1.7.3.3). Catalysed by urate oxidase: 134046835.
* 5-Hydroxyisourate <=> 5-Hydroxy-2-oxo-4-ureido-2,5-dihydro-1H-imidazole-5-carboxylate. 5-Hydroxyisourate + H2O <=> 5-Hydroxy-2-oxo-4-ureido-2,5-dihydro-1H-imidazole-5-carboxylate (R06601, EC 3.5.2.17). Catalysed by 5-hydroxyisourate hydrolase: 134048179.
* L-Threonine <=> 2-Oxobutanoate. L-Threonine <=> 2-Oxobutanoate + Ammonia (R00996, EC 4.3.1.19). Catalysed by threonine dehydratase: 134046353; L-serine/L-threonine ammonia-lyase: SDSL.
* L-Cystathionine <=> L-Cysteine. L-Cystathionine + H2O <=> L-Cysteine + Ammonia + 2-Oxobutanoate (R01001, EC 4.4.1.1). Catalysed by cystathionine gamma-lyase: CTH (134047032).
* L-Tyrosine <=> Tyramine. L-Tyrosine <=> Tyramine + CO2 (R00736, EC 4.1.1.28). Catalysed by aromatic-L-amino-acid/L-tryptophan decarboxylase: DDC.
* Ammonia <=> L-Glutamine. ATP + L-Glutamate + Ammonia <=> ADP + Orthophosphate + L-Glutamine (R00253, EC 6.3.1.2). Catalysed by glutamine synthetase: GLUL (134046843), 134051580.
* (2R)-3-Sulfolactate <=> 3-Sulfopyruvate. (2R)-3-Sulfolactate + NAD+ <=> 3-Sulfopyruvate + NADH + H+ (R07136, EC 1.1.1.37). Catalysed by malate dehydrogenase: MDH1; malate dehydrogenase: MDH2.
* N-Acetylornithine <=> L-Ornithine. N-Acetylornithine + H2O <=> Acetate + L-Ornithine (R00669, EC 3.5.1.14). Catalysed by aminoacylase: ACY1 (134048692).
* L-Aspartate <=> beta-Alanine. L-Aspartate <=> beta-Alanine + CO2 (R00489, EC 4.1.1.11, 4.1.1.15). Catalysed by glutamate decarboxylase: GAD2, GAD1; sulfinoalanine decarboxylase / aspartate 1-decarboxylase: GADL1 (134046208), CSAD (134054993).
* Acetoacetate <=> (R)-3-Hydroxybutanoate. (R)-3-Hydroxybutanoate + NAD+ <=> Acetoacetate + NADH + H+ (R01361, EC 1.1.1.30). Catalysed by 3-hydroxybutyrate dehydrogenase: BDH1 (134047644), 134047716.
* Spermine <=> 3-Aminopropanal. Spermine + Oxygen + H2O <=> Spermidine + 3-Aminopropanal + Hydrogen peroxide (R09076, EC 1.5.3.16). Catalysed by spermine oxidase: SMOX (134044656).
* 3-Aminopropanal <=> beta-Alanine. 3-Aminopropanal + NAD+ + H2O <=> beta-Alanine + NADH + H+ (R00904, EC 1.2.1.3, 1.2.1.5). Catalysed by aldehyde dehydrogenase (NAD+): ALDH2, 134052421, 134052422, ALDH16A1; aldehyde dehydrogenase (NAD(P)+): 134044943, 134045066; aldehyde dehydrogenase family 9 member A1: ALDH9A1; aldehyde dehydrogenase family 7 member A1: ALDH7A1.
* dTDP-glucose <=> dTDP-4-oxo-6-deoxy-D-glucose. dTDP-glucose <=> dTDP-4-oxo-6-deoxy-D-glucose + H2O (R06513, EC 4.2.1.46). Catalysed by dTDP-glucose 4,6-dehydratase: TGDS (134041282).
* N-Acetyl-alpha-D-galactosamine 1-phosphate <=> UDP-N-acetyl-D-galactosamine. UTP + N-Acetyl-alpha-D-galactosamine 1-phosphate <=> Diphosphate + UDP-N-acetyl-D-galactosamine (R10183, EC 2.7.7.83). Catalysed by UDP-N-acetylglucosamine/UDP-N-acetylgalactosamine diphosphorylase: UAP1, UAP1L1.
* Glycerone <=> Glycerone phosphate. ATP + Glycerone <=> ADP + Glycerone phosphate (R01011, EC 2.7.1.29). Catalysed by triose/dihydroxyacetone kinase / FAD-AMP lyase (cyclizing): TKFC (134044821).
* L-Arginine <=> Agmatine. L-Arginine <=> Agmatine + CO2 (R00566, EC 4.1.1.19). Catalysed by arginine decarboxylase: AZIN2 (134053911).
* (S)-Malate <=> Pyruvate + CO2. (S)-Malate + NADP+ <=> Pyruvate + CO2 + NADPH + H+ (R00216, EC 1.1.1.40). Catalysed by malate dehydrogenase (oxaloacetate-decarboxylating)(NADP+): ME1 (134041704), ME3 (134057133).
* Sulfate <=> Adenylyl sulfate. ATP + Sulfate <=> Diphosphate + Adenylyl sulfate (R00529, EC 2.7.7.4). Catalysed by 3'-phosphoadenosine 5'-phosphosulfate synthase: PAPSS1 (134044537), PAPSS2 (134046441).
* Adenylyl sulfate <=> 3'-Phosphoadenylyl sulfate. ATP + Adenylyl sulfate <=> ADP + 3'-Phosphoadenylyl sulfate (R00509, EC 2.7.1.25). Catalysed by 3'-phosphoadenosine 5'-phosphosulfate synthase: PAPSS1, PAPSS2.
* 2,5-Dioxopentanoate <=> 2-Oxoglutarate. 2,5-Dioxopentanoate + NADP+ + H2O <=> 2-Oxoglutarate + NADPH + H+ (R00264, EC 1.2.1.3). Catalysed by aldehyde dehydrogenase (NAD+): ALDH2, 134052421, 134052422, ALDH16A1.
* Phenylpyruvate <=> L-Phenylalanine. L-Phenylalanine + 2-Oxoglutarate <=> Phenylpyruvate + L-Glutamate (R00694, EC 2.6.1.1, 2.6.1.5). Catalysed by tyrosine aminotransferase: TAT; aspartate aminotransferase, cytoplasmic: GOT1; aspartate aminotransferase, mitochondrial: GOT2.
* alpha-D-Glucose 6-phosphate <=> D-Glucose 1-phosphate. D-Glucose 1-phosphate <=> alpha-D-Glucose 6-phosphate (R00959, EC 5.4.2.2). Catalysed by phosphoglucomutase: PGM1; phosphoglucomutase / phosphopentomutase: PGM2 (134044294).
* L-Glutamate 5-semialdehyde <=> L-Glutamate. L-Glutamate 5-semialdehyde + NADP+ + H2O <=> L-Glutamate + NADPH + H+ (R13148, EC 1.2.1.88). Catalysed by 1-pyrroline-5-carboxylate dehydrogenase: ALDH4A1 (134052899).
* D-Mannose 6-phosphate <=> 3-Deoxy-D-glycero-D-galacto-non-2-ulopyranosonate 9-phosphate. Phosphoenolpyruvate + D-Mannose 6-phosphate + H2O <=> 3-Deoxy-D-glycero-D-galacto-non-2-ulopyranosonate 9-phosphate + Orthophosphate (R11439, EC 2.5.1.132). Catalysed by sialic acid synthase: NANS.
* 3-Deoxy-D-glycero-D-galacto-non-2-ulopyranosonate <=> CMP-3-deoxy-D-glycero-D-galacto-non-2-ulopyranosonate. CTP + 3-Deoxy-D-glycero-D-galacto-non-2-ulopyranosonate <=> Diphosphate + CMP-3-deoxy-D-glycero-D-galacto-non-2-ulopyranosonate (R11441, EC 2.7.7.92). Catalysed by N-acylneuraminate/3-deoxy-D-glycero-D-galacto-nononate cytidylyltransferase: CMAS.
* UDP-glucuronate <=> UDP-D-xylose. UDP-glucuronate <=> UDP-D-xylose + CO2 (R01384, EC 4.1.1.35). Catalysed by UDP-glucuronate decarboxylase: UXS1 (134058006).
* myo-Inositol <=> D-Glucuronate. myo-Inositol + Oxygen <=> D-Glucuronate + H2O (R01184, EC 1.13.99.1). Catalysed by inositol oxygenase: MIOX (134043840).
* N-Acetyl-D-glucosamine <=> N-Acetyl-D-glucosamine 6-phosphate. ATP + N-Acetyl-D-glucosamine <=> ADP + N-Acetyl-D-glucosamine 6-phosphate (R01201, EC 2.7.1.59). Catalysed by N-acetylglucosamine kinase: NAGK (134044187).
* L-Ornithine <=> Putrescine. L-Ornithine <=> Putrescine + CO2 (R00670, EC 4.1.1.17). Catalysed by ornithine decarboxylase: ODC1 (134042413).
* Lc3Cer <=> Paragloboside. UDP-D-galactose + Lc3Cer <=> UDP + Paragloboside (R05977, EC 2.4.1.275, 2.4.1.-). Catalysed by beta-1,4-galactosyltransferase 1: B4GALT1; beta-1,4-galactosyltransferase 2: B4GALT2; beta-1,4-galactosyltransferase 3: B4GALT3, 134056162; beta-1,4-galactosyltransferase 4: B4GALT4 (134056167).
* Hexadecanoic acid <=> Palmitoyl-CoA. ATP + Hexadecanoic acid + CoA <=> AMP + Palmitoyl-CoA + Diphosphate (R01280, EC 6.2.1.3). Catalysed by long-chain-fatty-acid---CoA ligase: ACSL1 (134044371), ACSL5 (134045897), ACSL3 (134047752), ACSL6 (134049542), ACSL4 (134050256); long-chain-fatty-acid---CoA ligase: ACSBG1 (134048966), ACSBG2 (134054320).
* Ubiquinone + NADH + H+ => Ubiquinol + NAD+. Ubiquinone + NADH + H+ + 4 H+ <=> Ubiquinol + NAD+ + 4 H+ (R11945, EC 7.1.1.2). Catalysed by NADH dehydrogenase (ubiquinone) Fe-S protein 1: NDUFS1 (134047465); NADH dehydrogenase (ubiquinone) Fe-S protein 2: NDUFS2 (134055156); NADH dehydrogenase (ubiquinone) Fe-S protein 3: NDUFS3 (134045070); NADH dehydrogenase (ubiquinone) Fe-S protein 7: NDUFS7 (134054519); NADH dehydrogenase (ubiquinone) Fe-S protein 8: NDUFS8 (134045209); NADH dehydrogenase (ubiquinone) flavoprotein 1: NDUFV1 (134044950); NADH dehydrogenase (ubiquinone) flavoprotein 2: NDUFV2 (134041413).
* Ubiquinone + Succinate <=> Ubiquinol + Fumarate (R13223, EC 1.3.5.1). Catalysed by succinate dehydrogenase (ubiquinone) flavoprotein subunit: SDHA; succinate dehydrogenase (ubiquinone) iron-sulfur subunit: SDHB.
* D-Ribose 5-phosphate <=> 5-Phospho-alpha-D-ribose 1-diphosphate. ATP + D-Ribose 5-phosphate <=> AMP + 5-Phospho-alpha-D-ribose 1-diphosphate (R01049, EC 2.7.6.1). Catalysed by ribose-phosphate pyrophosphokinase: PRPS2 (134041357), PRPS1 (134050198).
* (Glc)3 (GlcNAc)2 (Man)9 (PP-Dol)1 + Protein asparagine <=> Dolichyl diphosphate + (Glc)3 (GlcNAc)2 (Man)9 (Asn)1. Protein asparagine + G00008 <=> Dolichyl diphosphate + G00009 (R05976, EC 2.4.99.18). Catalysed by dolichyl-diphosphooligosaccharide---protein glycosyltransferase subunit 4: OST4 (134042352); dolichyl-diphosphooligosaccharide---protein glycosyltransferase: STT3B (134046215), STT3A (134053516); dolichyl-diphosphooligosaccharide---protein glycosyltransferase subunit 1 (ribophorin I): RPN1 (134048579); dolichyl-diphosphooligosaccharide---protein glycosyltransferase subunit 2 (ribophorin II): RPN2 (134051368); dolichyl-diphosphooligosaccharide---protein glycosyltransferase subunit DAD1/OST2: DAD1 (134053129); dolichyl-diphosphooligosaccharide---protein glycosyltransferase subunit DDOST/WBP1: DDOST (134052808).
* ADP + Orthophosphate <=> ATP + H2O. ATP + H2O <=> ADP + Orthophosphate (R00086, EC 3.6.1.15, 3.6.1.5, 3.6.1.-). Catalysed by adenosinetriphosphatase: ENTPD2 (134051590); apyrase: ENTPD1 (134046183), ENTPD3 (134046315), 134051688, ENTPD8 (134051716), 134051750; nucleoside-triphosphatase: NTPCR (134041978).
* Malonyl-[acyl-carrier protein] + Hexadecanoyl-[acp] <=> 3-Oxostearoyl-[acp]. Hexadecanoyl-[acp] + Malonyl-[acyl-carrier protein] <=> 3-Oxostearoyl-[acp] + Acyl-carrier protein + CO2 (R07762, EC 2.3.1.179, 2.3.1.199). Catalysed by 3-oxoacyl-[acyl-carrier-protein] synthase II: OXSM; elongation of very long chain fatty acids protein 6: ELOVL6 (134044521), ELOVL3 (134046354).
* Octanoyl-[acp] <=> Octanoic acid. Octanoyl-[acp] + H2O <=> Acyl-carrier protein + Octanoic acid (R08157, EC 3.1.2.21). Catalysed by medium-chain acyl-[acyl-carrier-protein] hydrolase: OLAH.
* Decanoyl-[acp] <=> Decanoic acid. Decanoyl-[acp] + H2O <=> Acyl-carrier protein + Decanoic acid (R08158, EC 3.1.2.21). Catalysed by medium-chain acyl-[acyl-carrier-protein] hydrolase: OLAH.
* Tetradecanoyl-[acp] <=> Tetradecanoic acid. Tetradecanoyl-[acp] + H2O <=> Acyl-carrier protein + Tetradecanoic acid (R08159, EC 3.1.2.14). Catalysed by fatty acid synthase, animal type: FASN.
* Hexadecanoyl-[acp] <=> Hexadecanoic acid. Hexadecanoyl-[acp] + H2O <=> Acyl-carrier protein + Hexadecanoic acid (R01706, EC 2.3.1.85). Catalysed by fatty acid synthase, animal type: FASN.
* Hexadecanoic acid <=> Palmitoyl-CoA. Palmitoyl-CoA + H2O <=> CoA + Hexadecanoic acid (R01274, EC 3.1.2.2, 3.1.2.22). Catalysed by acyl-coenzyme A thioesterase 1/2/4: 134045004, 134045010, 134045289, 134045547; palmitoyl-protein thioesterase: PPT1 (134053897); acyl-coenzyme A thioesterase 7: ACOT7 (134052822).
* Links Retinyl palmitate and Hexadecanoic acid + Retinol. Retinyl palmitate + H2O <=> Retinol + Hexadecanoic acid (R02368, EC 3.1.1.-). Catalysed by patatin-like phospholipase domain-containing protein 4: PNPLA4 (134058033).
* Retinol <=> Retinal. Retinol + NAD+ <=> Retinal + NADH + H+ (R02124, EC 1.1.1.1, 1.1.1.105). Catalysed by S-(hydroxymethyl)glutathione dehydrogenase / alcohol dehydrogenase: 134044564; retinol dehydrogenase 16: 134054941; alcohol dehydrogenase 1/7: 134044561, 134044562, 134044563; all-trans-retinol dehydrogenase (NAD+): SDR16C5 (134049399), 134049407; dehydrogenase/reductase SDR family member 7C: DHRS7C (134052073).
* Retinal <=> beta-Carotene. beta-Carotene + Oxygen <=> 2 Retinal (R00032, EC 1.13.11.63). Catalysed by beta-carotene 15,15'-dioxygenase: BCO1 (134048457).
* Retinal <=> Retinoate. Retinal + NAD+ + H2O <=> Retinoate + NADH + H+ (R02123, EC 1.2.1.36). Catalysed by retinal dehydrogenase: ALDH1A3 (134049044), ALDH1A2 (134049398), ALDH1A1 (134056232).
* Retinoate <=> all-trans-4-Hydroxyretinoic acid. Retinoate + [Reduced NADPH---hemoprotein reductase] + Oxygen <=> all-trans-4-Hydroxyretinoic acid + [Oxidized NADPH---hemoprotein reductase] + H2O (R08392, EC 1.14.14.1, 1.14.14.-). Catalysed by cytochrome P450 family 2 subfamily C: 134046407, 134051907; cytochrome P450 family 2 subfamily W1: 134050315; cytochrome P450 family 3 subfamily A: 134050366, 134050385; cytochrome P450 family 26 subfamily A: 134046167; cytochrome P450 family 26 subfamily B: 134044152; cytochrome P450 family 26 subfamily C: 134046175.
* Retinal <=> Retinoate. Retinal + Oxygen + H2O <=> Retinoate + Hydrogen peroxide (R02125, EC 1.2.3.1). Catalysed by aldehyde oxidase: AOX1 (134047126).
* Links Retinyl ester and 11-cis-Retinol. Retinyl ester + H2O <=> 11-cis-Retinol + Fatty acid (R08388, EC 3.1.1.64). Catalysed by retinoid isomerohydrolase / lutein isomerase: RPE65 (134046722).
* 11-cis-Retinol <=> 11-cis-Retinyl palmitate. Palmitoylphosphatidylcholine + 11-cis-Retinol <=> 11-cis-Retinyl palmitate + 2-Acyl-sn-glycero-3-phosphocholine (R08389, EC 2.3.1.135). Catalysed by phosphatidylcholine-retinol O-acyltransferase: LRAT (134044475).
* Retinol <=> Retinal. Retinol + NADP+ <=> Retinal + NADPH + H+ (R08379, EC 1.1.1.300, 1.1.1.-). Catalysed by short-chain dehydrogenase/reductase 3: DHRS3 (134052905); dehydrogenase/reductase SDR family member 4: DHRS1 (134055924); retinol dehydrogenase 10: RDH10 (134042350); retinol dehydrogenase 12: 134045847.
* Links Retinol and Retinyl ester. Phosphatidylcholine + Retinol <=> 2-Acyl-sn-glycero-3-phosphocholine + Retinyl ester (R08387, EC 2.3.1.135). Catalysed by phosphatidylcholine-retinol O-acyltransferase: LRAT.
* CoA <=> Acyl-carrier protein. CoA + Apo-[acyl-carrier protein] <=> Adenosine 3',5'-bisphosphate + Acyl-carrier protein (R01625, EC 2.7.8.-). Catalysed by 4'-phosphopantetheinyl transferase: AASDHPPT (134057656).
* Pantetheine 4'-phosphate <=> Dephospho-CoA. Dephospho-CoA + H2O <=> Pantetheine 4'-phosphate + AMP (R03036, EC 3.6.1.9). Catalysed by ectonucleotide pyrophosphatase/phosphodiesterase family member 1/3: ENPP1 (134041821), ENPP3 (134041822).
* Acetyl-CoA <=> Malonyl-CoA. Malonyl-CoA <=> Acetyl-CoA + CO2 (R00233, EC 4.1.1.9). Catalysed by malonyl-CoA decarboxylase: MLYCD (134048303).
* Malonyl-CoA <=> Very-long-chain 3-oxoacyl-CoA. Very-long-chain acyl-CoA + Malonyl-CoA <=> Very-long-chain 3-oxoacyl-CoA + CO2 + CoA (R10825, EC 2.3.1.199). Catalysed by elongation of very long chain fatty acids protein 6: ELOVL6, ELOVL3; elongation of very long chain fatty acids protein 2: ELOVL2 (134047655); elongation of very long chain fatty acids protein 5: ELOVL5 (134042430); elongation of very long chain fatty acids protein 1: ELOVL1 (134046548); elongation of very long chain fatty acids protein 4: ELOVL4 (134041698), 134043384; elongation of very long chain fatty acids protein 7: ELOVL7 (134056835).
* Acetoacetyl-CoA <=> Acetoacetate. Succinyl-CoA + Acetoacetate <=> Succinate + Acetoacetyl-CoA (R00410, EC 2.8.3.5). Catalysed by 3-oxoacid CoA-transferase: OXCT1 (134056466).
* Acetoacetyl-CoA <=> Acetoacetate. ATP + Acetoacetate + CoA <=> AMP + Diphosphate + Acetoacetyl-CoA (R01357, EC 6.2.1.16). Catalysed by acetoacetyl-CoA synthetase: AACS (134050846).
* Cholesterol <=> Cholesterol sulfate. Cholesterol + Sulfate <=> Cholesterol sulfate + H2O (R08941, EC 3.1.6.2). Catalysed by steryl-sulfatase: STS (134058032).
* 3alpha,7alpha-Dihydroxy-5beta-cholestane <=> 3alpha,7alpha,12alpha-Trihydroxy-5beta-cholestane. 3alpha,7alpha-Dihydroxy-5beta-cholestane + [Reduced NADPH---hemoprotein reductase] + Oxygen <=> 3alpha,7alpha,12alpha-Trihydroxy-5beta-cholestane + [Oxidized NADPH---hemoprotein reductase] + H2O (R07204, EC 1.14.14.139). Catalysed by sterol 12-alpha-hydroxylase: 134044170.
* Episterol <=> 5,7,24(28)-Ergostatrienol. Episterol + 2 Ferrocytochrome b5 + Oxygen + 2 H+ <=> 5,7,24(28)-Ergostatrienol + 2 Ferricytochrome b5 + 2 H2O (R07505). Catalysed by Delta7-sterol 5-desaturase: SC5D.
* 24-Methylenecholesterol <=> 24-epi-Campesterol. 24-Methylenecholesterol + NADPH + H+ <=> 24-epi-Campesterol + NADP+ (R11096, EC 1.3.1.-). Catalysed by Delta24-sterol reductase: DHCR24.
* beta-Alanine <=> beta-Alanyl-L-lysine. ATP + L-Lysine + beta-Alanine <=> ADP + Orthophosphate + beta-Alanyl-L-lysine (R00910, EC 6.3.2.11). Catalysed by carnosine synthase: CARNS1 (134045781).
* beta-Alanine <=> Carnosine. ATP + L-Histidine + beta-Alanine <=> ADP + Orthophosphate + Carnosine (R01164, EC 6.3.2.11). Catalysed by carnosine synthase: CARNS1.
* Carnosine <=> beta-Alanyl-N(pi)-methyl-L-histidine. S-Adenosyl-L-methionine + Carnosine <=> S-Adenosyl-L-homocysteine + beta-Alanyl-N(pi)-methyl-L-histidine (R02144, EC 2.1.1.22). Catalysed by carnosine N-methyltransferase: CARNMT1 (134056137); carnosine N-methyltransferase: 134047395.
* beta-Alanine <=> Carnosine. Carnosine + H2O <=> beta-Alanine + L-Histidine (R01166, EC 3.4.13.18, 3.4.13.20). Catalysed by beta-Ala-His dipeptidase: CNDP1 (134041159); cytosolic nonspecific dipeptidase: CNDP2 (134041169).
* beta-Alanine + N(pi)-Methyl-L-histidine <=> beta-Alanyl-N(pi)-methyl-L-histidine. ATP + N(pi)-Methyl-L-histidine + beta-Alanine <=> ADP + Orthophosphate + beta-Alanyl-N(pi)-methyl-L-histidine (R03286, EC 6.3.2.11). Catalysed by carnosine synthase: CARNS1.
* beta-Alanine + N(pi)-Methyl-L-histidine <=> beta-Alanyl-N(pi)-methyl-L-histidine. beta-Alanyl-N(pi)-methyl-L-histidine + H2O <=> beta-Alanine + N(pi)-Methyl-L-histidine (R03288, EC 3.4.13.20). Catalysed by beta-Ala-His dipeptidase: CNDP1.
* 3-Oxopropanoate <=> beta-Alanine. beta-Alanine + 2-Oxoglutarate <=> 3-Oxopropanoate + L-Glutamate (R00908, EC 2.6.1.19). Catalysed by 4-aminobutyrate aminotransferase / (S)-3-amino-2-methylpropionate transaminase: ABAT.
* Propanoyl-CoA <=> (S)-Methylmalonyl-CoA. (S)-Methylmalonyl-CoA <=> Propanoyl-CoA + CO2 (R00923, EC 4.1.1.-). Catalysed by ethylmalonyl-CoA/methylmalonyl-CoA decarboxylase: ECHDC1 (134041808).
* Methylmalonate <=> (R)-Methylmalonyl-CoA. Methylmalonate + CoA + ATP <=> (R)-Methylmalonyl-CoA + AMP + Diphosphate (R03383, EC 6.2.1.-). Catalysed by malonyl-CoA/methylmalonyl-CoA synthetase: ACSF3 (134048488).
* Propanoyl-CoA <=> 2-Methylacetoacetyl-CoA. Propanoyl-CoA + Acetyl-CoA <=> CoA + 2-Methylacetoacetyl-CoA (R00927, EC 2.3.1.16). Catalysed by acetyl-CoA acyltransferase 2: ACAA2; acetyl-CoA acyltransferase: HADHB; acetyl-CoA acyltransferase 1: ACAA1.
* Propanoyl-CoA <=> Enzyme N6-(S-propyldihydrolipoyl)lysine. Propanoyl-CoA + Enzyme N6-(dihydrolipoyl)lysine <=> CoA + Enzyme N6-(S-propyldihydrolipoyl)lysine (R10998, EC 2.3.1.168). Catalysed by 2-oxoisovalerate dehydrogenase E2 component (dihydrolipoyl transacylase): DBT.
* 2,5-Dichloro-4-oxohex-2-enedioate <=> 2,5-Dichloro-carboxymethylenebut-2-en-4-olide. 2,5-Dichloro-carboxymethylenebut-2-en-4-olide + H2O <=> 2,5-Dichloro-4-oxohex-2-enedioate (R06835, EC 3.1.1.45). Catalysed by carboxymethylenebutenolidase: 134048170, CMBL (134051199).
* L-Glutamate <=> L-Glutamine. L-Glutamine + H2O <=> L-Glutamate + Ammonia (R00256, EC 3.5.1.2, 6.3.5.5). Catalysed by glutaminase: GLS (134052265); carbamoyl-phosphate synthase / aspartate carbamoyltransferase / dihydroorotase: CAD.
* 2-Oxoglutaramate <=> 2-Oxoglutarate. 2-Oxoglutaramate + H2O <=> 2-Oxoglutarate + Ammonia (R00269, EC 3.5.1.3). Catalysed by omega-amidase: NIT2 (134058248).
* L-Glutamate <=> (S)-1-Pyrroline-5-carboxylate. (S)-1-Pyrroline-5-carboxylate + NAD+ + 2 H2O <=> L-Glutamate + NADH + H+ (R00707, EC 1.2.1.88). Catalysed by 1-pyrroline-5-carboxylate dehydrogenase: ALDH4A1.
* 2-Oxoglutarate <=> L-Glutamate. L-Glutamate + NAD+ + H2O <=> 2-Oxoglutarate + Ammonia + NADH + H+ (R00243, EC 1.4.1.3). Catalysed by glutamate dehydrogenase (NAD(P)+): GLUD1.
* Glycine + 2-Oxoglutarate <=> Glyoxylate + L-Glutamate. Glycine + H2O + Oxygen <=> Glyoxylate + Ammonia + Hydrogen peroxide (R00366, EC 1.4.3.3). Catalysed by D-amino-acid oxidase: DAO (134051022).
* Glyoxylate <=> Glycolate. Glycolate + NADP+ <=> Glyoxylate + NADPH + H+ (R00465, EC 1.1.1.79). Catalysed by glyoxylate/hydroxypyruvate reductase: GRHPR.
* Glyoxylate <=> (4R)-4-Hydroxy-2-oxoglutarate. (4R)-4-Hydroxy-2-oxoglutarate <=> Pyruvate + Glyoxylate (R00471, EC 4.1.3.16). Catalysed by 4-hydroxy-2-oxoglutarate aldolase: HOGA1 (134046258).
* (4R)-4-Hydroxy-2-oxoglutarate <=> L-erythro-4-Hydroxyglutamate. L-erythro-4-Hydroxyglutamate + 2-Oxoglutarate <=> (4R)-4-Hydroxy-2-oxoglutarate + L-Glutamate (R05052, EC 2.6.1.1). Catalysed by aspartate aminotransferase, cytoplasmic: GOT1; aspartate aminotransferase, mitochondrial: GOT2.
* L-erythro-4-Hydroxyglutamate <=> L-1-Pyrroline-3-hydroxy-5-carboxylate. L-1-Pyrroline-3-hydroxy-5-carboxylate + NAD+ + 2 H2O <=> L-erythro-4-Hydroxyglutamate + NADH + H+ (R04444, EC 1.2.1.88). Catalysed by 1-pyrroline-5-carboxylate dehydrogenase: ALDH4A1.
* L-erythro-4-Hydroxyglutamate <=> L-1-Pyrroline-3-hydroxy-5-carboxylate. L-1-Pyrroline-3-hydroxy-5-carboxylate + NADP+ + 2 H2O <=> L-erythro-4-Hydroxyglutamate + NADPH + H+ (R04445, EC 1.2.1.88). Catalysed by 1-pyrroline-5-carboxylate dehydrogenase: ALDH4A1.
* L-erythro-4-Hydroxyglutamate <=> L-4-Hydroxyglutamate semialdehyde. L-erythro-4-Hydroxyglutamate + NADH + H+ <=> L-4-Hydroxyglutamate semialdehyde + NAD+ + H2O (R05051, EC 1.2.1.88). Catalysed by 1-pyrroline-5-carboxylate dehydrogenase: ALDH4A1.
* L-Serine + Glyoxylate <=> Glycine + Hydroxypyruvate. L-Serine + Pyruvate <=> Hydroxypyruvate + L-Alanine (R00585, EC 2.6.1.51). Catalysed by alanine-glyoxylate transaminase / serine-glyoxylate transaminase / serine-pyruvate transaminase: AGXT.
* Pyridoxine <=> Pyridoxine phosphate. ATP + Pyridoxine <=> ADP + Pyridoxine phosphate (R01909, EC 2.7.1.35). Catalysed by pyridoxine kinase: PDXK (134041400).
* Pyridoxine <=> Pyridoxine phosphate. Pyridoxine + Orthophosphate <=> Pyridoxine phosphate + H2O (R01911, EC 3.1.3.74). Catalysed by pyridoxal phosphatase: PDXP (134043195); pyridoxal phosphate phosphatase PHOSPHO2: PHOSPHO2 (134047367).
* Hydroxypyruvate <=> 2-Hydroxy-3-oxopropanoate (R01394, EC 5.3.1.22). Catalysed by hydroxypyruvate isomerase: HYI (134046772).
* Glycine <=> L-2-Amino-3-oxobutanoic acid. Acetyl-CoA + Glycine <=> CoA + L-2-Amino-3-oxobutanoic acid (R00371, EC 2.3.1.29). Catalysed by glycine C-acetyltransferase: GCAT (134043608).
* Glycine <=> L-Threonine. L-Threonine <=> Glycine + Acetaldehyde (R00751, EC 4.1.2.48). Catalysed by threonine aldolase: 134052113.
* L-Threonine <=> L-2-Amino-3-oxobutanoic acid. L-Threonine + NAD+ <=> L-2-Amino-3-oxobutanoic acid + NADH + H+ (R01465, EC 1.1.1.103). Catalysed by threonine 3-dehydrogenase: 134042374.
* L-Aspartate <=> N-Acetyl-L-aspartate. Acetyl-CoA + L-Aspartate <=> CoA + N-Acetyl-L-aspartate (R00487, EC 2.3.1.17). Catalysed by aspartate N-acetyltransferase: ASPNAT (134044209).
* L-Aspartate <=> N-Acetyl-L-aspartate. N-Acetyl-L-aspartate + H2O <=> Acetate + L-Aspartate (R00488, EC 3.5.1.15). Catalysed by aspartoacylase: ASPA (134052610).
* D-Aspartate <=> Oxaloacetate. D-Aspartate + H2O + Oxygen <=> Oxaloacetate + Ammonia + Hydrogen peroxide (R00359, EC 1.4.3.1). Catalysed by D-aspartate oxidase: DDO (134041769).
* Acetate <=> Acetyl-CoA. Acetyl-CoA + H2O <=> CoA + Acetate (R00227, EC 3.1.2.1). Catalysed by acetyl-CoA hydrolase: ACOT12 (134056556).
* Acetate <=> Acetyl adenylate. ATP + Acetate <=> Diphosphate + Acetyl adenylate (R00316, EC 6.2.1.1). Catalysed by acetyl-CoA synthetase: ACSS1, 134045060, ACSS2.
* Acetyl adenylate <=> Acetyl-CoA. Acetyl adenylate + CoA <=> AMP + Acetyl-CoA (R00236, EC 6.2.1.1). Catalysed by acetyl-CoA synthetase: ACSS1, 134045060, ACSS2.
* Acetaldehyde <=> Acetate. Acetaldehyde + NAD+ + H2O <=> Acetate + NADH + H+ (R00710, EC 1.2.1.3). Catalysed by aldehyde dehydrogenase (NAD+): ALDH2, 134052421, 134052422, ALDH16A1; aldehyde dehydrogenase family 9 member A1: ALDH9A1; aldehyde dehydrogenase family 7 member A1: ALDH7A1.
* Acetaldehyde <=> Acetate. Acetaldehyde + NADP+ + H2O <=> Acetate + NADPH + H+ (R00711, EC 1.2.1.5). Catalysed by aldehyde dehydrogenase (NAD(P)+): 134044943, 134045066.
* Pyruvate <=> (R)-Lactate. (R)-Lactate + 2 Ferricytochrome c <=> Pyruvate + 2 Ferrocytochrome c + 2 H+ (R00197, EC 1.1.2.4). Catalysed by D-lactate dehydrogenase (cytochrome): LDHD (134048442).
* Acetyl phosphate <=> Acetate. Acetyl phosphate + H2O <=> Acetate + Orthophosphate (R00317, EC 3.6.1.7). Catalysed by acylphosphatase: ACYP2 (134042747), ACYP1 (134045389).
* Pyruvate <=> Acetyl-CoA. Pyruvate + CoA + NAD+ <=> Acetyl-CoA + CO2 + NADH + H+ (R00209, EC 1.2.1.104). Catalysed by pyruvate dehydrogenase E1 component subunit alpha: PDHA1 (134041371); pyruvate dehydrogenase E1 component subunit beta: PDHB (134048843); dihydrolipoyl dehydrogenase: DLD; pyruvate dehydrogenase E2 component (dihydrolipoyllysine-residue acetyltransferase): DLAT (134053593).
* Pyruvate <=> (S)-Lactate. (S)-Lactate + NAD+ <=> Pyruvate + NADH + H+ (R00703, EC 1.1.1.27). Catalysed by L-lactate dehydrogenase: LDHB (134042974), 134044820.
* Pyruvate <=> L-Cysteine. L-Cysteine + H2O <=> Hydrogen sulfide + Pyruvate + Ammonia (R00782, EC 4.4.1.1, 4.4.1.13). Catalysed by kynurenine---oxoglutarate transaminase / cysteine-S-conjugate beta-lyase / glutamine---phenylpyruvate transaminase: KYAT3, KYAT1; cystathionine gamma-lyase: CTH.
* L-Cystine <=> Thiocysteine. L-Cystine + H2O <=> Pyruvate + Ammonia + Thiocysteine (R02408, EC 4.4.1.1, 4.4.1.13). Catalysed by kynurenine---oxoglutarate transaminase / cysteine-S-conjugate beta-lyase / glutamine---phenylpyruvate transaminase: KYAT3, KYAT1; cystathionine gamma-lyase: CTH.
* L-Cysteate <=> 3-Sulfopyruvate. L-Cysteate + 2-Oxoglutarate <=> 3-Sulfopyruvate + L-Glutamate (R02433, EC 2.6.1.1). Catalysed by aspartate aminotransferase, cytoplasmic: GOT1; aspartate aminotransferase, mitochondrial: GOT2.
* Pyruvate <=> Mercaptopyruvate. Mercaptopyruvate + Thioredoxin <=> Hydrogen sulfide + Pyruvate + Thioredoxin disulfide (R03105, EC 2.8.1.2). Catalysed by thiosulfate/3-mercaptopyruvate sulfurtransferase: 134043596, TST (134043598).
* Mercaptopyruvate <=> L-Cysteine. L-Cysteine + 2-Oxoglutarate <=> Mercaptopyruvate + L-Glutamate (R00895, EC 2.6.1.3). Catalysed by cysteine transaminase: CISD1 (134046051).
* 3-Sulfinylpyruvate <=> 3-Sulfino-L-alanine. 3-Sulfino-L-alanine + 2-Oxoglutarate <=> 3-Sulfinylpyruvate + L-Glutamate (R02619, EC 2.6.1.1). Catalysed by aspartate aminotransferase, cytoplasmic: GOT1; aspartate aminotransferase, mitochondrial: GOT2.
* 3-Sulfino-L-alanine <=> L-Cysteine. L-Cysteine + Oxygen <=> 3-Sulfino-L-alanine (R00893, EC 1.13.11.20). Catalysed by cysteine dioxygenase: CDO1 (134056552).
* L-Cysteine + [Enzyme]-cysteine <=> [Enzyme]-S-sulfanylcysteine. [Enzyme]-cysteine + L-Cysteine <=> [Enzyme]-S-sulfanylcysteine + L-Alanine (R07460, EC 2.8.1.7). Catalysed by cysteine desulfurase: NFS1 (134051263).
* 3-Sulfino-L-alanine <=> Hypotaurine. 3-Sulfino-L-alanine <=> Hypotaurine + CO2 (R02466, EC 4.1.1.15, 4.1.1.29). Catalysed by glutamate decarboxylase: GAD2, GAD1; sulfinoalanine decarboxylase / aspartate 1-decarboxylase: GADL1, CSAD.
* Taurine <=> L-Cysteate. L-Cysteate <=> Taurine + CO2 (R01682, EC 4.1.1.15, 4.1.1.29). Catalysed by glutamate decarboxylase: GAD2, GAD1; sulfinoalanine decarboxylase / aspartate 1-decarboxylase: GADL1, CSAD.
* Hypotaurine <=> Taurine. Hypotaurine + NADPH + H+ + Oxygen <=> Taurine + NADP+ + H2O (R12959, EC 1.8.1.-). Catalysed by dimethylaniline monooxygenase (N-oxide forming) / hypotaurine monooxygenase: 134046501, FMO1 (134046571), 134046888, 134047038.
* Mercaptopyruvate <=> L-Cysteine. L-Cysteine + 2-Oxoglutarate <=> Mercaptopyruvate + Glutamate (R00896, EC 2.6.1.1). Catalysed by aspartate aminotransferase, cytoplasmic: GOT1; aspartate aminotransferase, mitochondrial: GOT2.
* Phosphoenolpyruvate <=> Pyruvate. Nucleoside triphosphate + Pyruvate <=> NDP + Phosphoenolpyruvate (R02320, EC 2.7.1.40). Catalysed by pyruvate kinase: PKM.

The pathway described above: Metabolic pathways - Cinclus cinclus (white-throated dipper)
KEGG pathway ccic01100
